A KEGG organism pathway
Organism: Synechocystis sp. PCC 6714 (Prokaryotes > Bacteria > Cyanobacteriota > Synechocystis)
Genes are placed on KEGG's reference pathway by orthology. The organism may not use every step.

Reactions:
- L-Tyrosine => L-Tyrosyl-tRNA(Tyr). ATP + L-Tyrosine + tRNA(Tyr) <=> AMP + Diphosphate + L-Tyrosyl-tRNA(Tyr) (R02918, EC 6.1.1.1). Catalysed by tyrosyl-tRNA synthetase: tyrS (D082_09210).
- L-Alanine => L-Alanyl-tRNA. ATP + L-Alanine + tRNA(Ala) <=> AMP + Diphosphate + L-Alanyl-tRNA (R03038, EC 6.1.1.7). Catalysed by alanyl-tRNA synthetase: alaS (D082_06340).
- L-Arginine => L-Arginyl-tRNA(Arg). ATP + L-Arginine + tRNA(Arg) <=> AMP + Diphosphate + L-Arginyl-tRNA(Arg) (R03646, EC 6.1.1.19). Catalysed by arginyl-tRNA synthetase: argS (D082_15870).
- L-Asparagine => L-Asparaginyl-tRNA(Asn). ATP + L-Asparagine + tRNA(Asn) <=> AMP + Diphosphate + L-Asparaginyl-tRNA(Asn) (R03648, EC 6.1.1.22). Catalysed by asparaginyl-tRNA synthetase: asnS (D082_18440).
- L-Asparaginyl-tRNA(Asn) => L-Aspartyl-tRNA(Asn). L-Asparaginyl-tRNA(Asn) + L-Glutamate + Orthophosphate + ADP <=> L-Aspartyl-tRNA(Asn) + L-Glutamine + ATP + H2O (R04212, EC 6.3.5.6). Catalysed by aspartyl-tRNA(Asn)/glutamyl-tRNA(Gln) amidotransferase subunit A: D082_21990; aspartyl-tRNA(Asn)/glutamyl-tRNA(Gln) amidotransferase subunit B: pet112 (D082_28790); aspartyl-tRNA(Asn)/glutamyl-tRNA(Gln) amidotransferase subunit C: gatC (D082_07450).
- L-Cysteine => L-Cysteinyl-tRNA(Cys). ATP + L-Cysteine + tRNA(Cys) <=> AMP + Diphosphate + L-Cysteinyl-tRNA(Cys) (R03650, EC 6.1.1.16). Catalysed by cysteinyl-tRNA synthetase: cysS (D082_32860).
- Glutaminyl-tRNA => L-Glutamyl-tRNA(Gln). Glutaminyl-tRNA + L-Glutamate + Orthophosphate + ADP <=> L-Glutamyl-tRNA(Gln) + L-Glutamine + ATP + H2O (R03905, EC 6.3.5.7). Catalysed by aspartyl-tRNA(Asn)/glutamyl-tRNA(Gln) amidotransferase subunit A: D082_21990; aspartyl-tRNA(Asn)/glutamyl-tRNA(Gln) amidotransferase subunit B: pet112; aspartyl-tRNA(Asn)/glutamyl-tRNA(Gln) amidotransferase subunit C: gatC.
- Glycine => Glycyl-tRNA(Gly). ATP + Glycine + tRNA(Gly) <=> AMP + Diphosphate + Glycyl-tRNA(Gly) (R03654, EC 6.1.1.14). Catalysed by glycyl-tRNA synthetase alpha chain: glyQ (D082_19160); glycyl-tRNA synthetase beta chain: glyS (D082_05280).
- L-Histidine => L-Histidyl-tRNA(His). ATP + L-Histidine + tRNA(His) <=> AMP + Diphosphate + L-Histidyl-tRNA(His) (R03655, EC 6.1.1.21). Catalysed by histidyl-tRNA synthetase: hisS (D082_05650).
- L-Isoleucine => L-Isoleucyl-tRNA(Ile). ATP + L-Isoleucine + tRNA(Ile) <=> AMP + Diphosphate + L-Isoleucyl-tRNA(Ile) (R03656, EC 6.1.1.5). Catalysed by isoleucyl-tRNA synthetase: ileS (D082_24450).
- L-Leucine => L-Leucyl-tRNA. ATP + L-Leucine + tRNA(Leu) <=> AMP + Diphosphate + L-Leucyl-tRNA (R03657, EC 6.1.1.4). Catalysed by leucyl-tRNA synthetase: leuS (D082_32290).
- L-Lysine => L-Lysyl-tRNA. ATP + L-Lysine + tRNA(Lys) <=> AMP + Diphosphate + L-Lysyl-tRNA (R03658, EC 6.1.1.6). Catalysed by lysyl-tRNA synthetase, class II: lysS (D082_31750).
- L-Methionine => L-Methionyl-tRNA. ATP + L-Methionine + tRNA(Met) <=> AMP + Diphosphate + L-Methionyl-tRNA (R03659, EC 6.1.1.10). Catalysed by methionyl-tRNA synthetase: metS (D082_06290).
- L-Methionyl-tRNA + 10-Formyltetrahydrofolate <=> Tetrahydrofolate + N-Formylmethionyl-tRNA (R03940, EC 2.1.2.9). Catalysed by methionyl-tRNA formyltransferase: fmt (D082_23990).
- L-Phenylalanine => L-Phenylalanyl-tRNA(Phe). ATP + L-Phenylalanine + tRNA(Phe) <=> AMP + Diphosphate + L-Phenylalanyl-tRNA(Phe) (R03660, EC 6.1.1.20). Catalysed by phenylalanyl-tRNA synthetase alpha chain: pheS (D082_23630); phenylalanyl-tRNA synthetase beta chain: pheT (D082_18630).
- L-Proline => L-Prolyl-tRNA(Pro). ATP + L-Proline + tRNA(Pro) <=> AMP + Diphosphate + L-Prolyl-tRNA(Pro) (R03661, EC 6.1.1.15). Catalysed by prolyl-tRNA synthetase: proS (D082_13740).
- L-Serine => L-Seryl-tRNA(Ser). ATP + L-Serine + tRNA(Ser) <=> AMP + Diphosphate + L-Seryl-tRNA(Ser) (R03662, EC 6.1.1.11). Catalysed by seryl-tRNA synthetase: serS (D082_18850).
- L-Threonine => L-Threonyl-tRNA(Thr). ATP + L-Threonine + tRNA(Thr) <=> AMP + Diphosphate + L-Threonyl-tRNA(Thr) (R03663, EC 6.1.1.3). Catalysed by threonyl-tRNA synthetase: thrS (D082_25590).
- L-Tryptophan => L-Tryptophanyl-tRNA(Trp). ATP + L-Tryptophan + tRNA(Trp) <=> AMP + Diphosphate + L-Tryptophanyl-tRNA(Trp) (R03664, EC 6.1.1.2). Catalysed by tryptophanyl-tRNA synthetase: trpS (D082_27960).
- L-Valine => L-Valyl-tRNA(Val). ATP + L-Valine + tRNA(Val) <=> AMP + Diphosphate + L-Valyl-tRNA(Val) (R03665, EC 6.1.1.9). Catalysed by valyl-tRNA synthetase: valS (D082_31990).
- L-Aspartate => L-Aspartyl-tRNA(Asp). tRNA(Asp) + L-Aspartate + ATP <=> L-Aspartyl-tRNA(Asp) + Diphosphate + AMP (R05577, EC 6.1.1.12). Catalysed by aspartyl-tRNA synthetase: aspS (D082_32440).
- L-Glutamate => L-Glutamyl-tRNA(Glu). tRNA(Glu) + L-Glutamate + ATP <=> L-Glutamyl-tRNA(Glu) + Diphosphate + AMP (R05578, EC 6.1.1.17). Catalysed by glutamyl-tRNA synthetase: gltX (D082_32580).
- L-Serine => L-Seryl-tRNA(Sec). ATP + L-Serine + tRNA(Sec) <=> AMP + Diphosphate + L-Seryl-tRNA(Sec) (R08218, EC 6.1.1.11). Catalysed by seryl-tRNA synthetase: serS.

Other genes on the map:
- D082_t10: tRNA-Ala [K14218]
- D082_t17: tRNA-Ala [K14218]
- D082_t41: tRNA-Ala [K14218]
- D082_t11: tRNA-Arg [K14219]
- D082_t23: tRNA-Arg [K14219]
- D082_t32: tRNA-Arg [K14219]
- D082_t35: tRNA-Arg [K14219]
- D082_t09: tRNA-Asn [K14220]
- D082_t42: tRNA-Asp [K14221]
- D082_t25: tRNA-Cys [K14222]
- D082_t40: tRNA-Gln [K14223]
- D082_t31: tRNA-Glu [K14224]
- D082_t18: tRNA-Gly [K14225]
- D082_t28: tRNA-Gly [K14225]
- D082_t34: tRNA-Gly [K14225]
- D082_t15: tRNA-His [K14226]
- D082_t13: tRNA-Ile [K14227]
- D082_t27: tRNA-Ile [K14227]
- D082_t03: tRNA-Leu [K14228]
- D082_t08: tRNA-Leu [K14228]
- D082_t14: tRNA-Leu [K14228]
- D082_t26: tRNA-Leu [K14228]
- D082_t36: tRNA-Leu [K14228]
- D082_t39: tRNA-Lys [K14229]
- D082_t05: tRNA-Met [K14230]
- D082_t33: tRNA-Met [K14230]
- D082_t37: tRNA-OTHER [K14230]
- D082_t16: tRNA-Phe [K14231]
- D082_t01: tRNA-Pro [K14232]
- D082_t19: tRNA-Pro [K14232]
- D082_t24: tRNA-Pro [K14232]
- D082_t02: tRNA-Ser [K14233]
- D082_t12: tRNA-Ser [K14233]
- D082_t29: tRNA-Ser [K14233]
- D082_t38: tRNA-Ser [K14233]
- D082_t04: tRNA-Thr [K14234]
- D082_t07: tRNA-Thr [K14234]
- D082_t22: tRNA-Thr [K14234]
- D082_t20: tRNA-Trp [K14235]
- D082_t21: tRNA-Tyr [K14236]
- D082_t06: tRNA-Val [K14237]
- D082_t30: tRNA-Val [K14237]

The pathway described above: Aminoacyl-tRNA biosynthesis - Synechocystis sp. PCC 6714
KEGG pathway syj00970
Class: Genetic Information Processing > Translation
